One subsystem of mbry_add_from_modelseed_1 (xinlia/BuildGEM), a genome-scale metabolic model of Methylocystis bryophila: 14 reactions.
The model file names no subsystems; reactions are grouped by the subsystem or pathway that their identifiers have in BiGG, VMH, KEGG or MetaCyc, so a group may be only a fragment of its pathway.

reaction | equation | compartment | EC | gene rule | PMID
5-methyltetrahydrofolate:NAD+ oxidoreductase | NAD + 5-Methyltetrahydrofolate => NADH + H+ + 5-10-Methylenetetrahydrofolate | cytosol | 1.5.1.20 | - | -
5,10-methylenetetrahydrofolate:NADP+ oxidoreductase | NADP + 5-10-Methylenetetrahydrofolate <=> NADPH + 5-10-Methenyltetrahydrofolate | cytosol | 1.5.1.5 | - | -
5,10-Methenyltetrahydrofolate 5-hydrolase(decyclizing) | H2O + 5-10-Methenyltetrahydrofolate <=> H+ + 10-Formyltetrahydrofolate | cytosol | 3.5.4.9 | - | -
10-Formyltetrahydrofolate:L-methionyl-tRNA N-formyltransferase | L-Methionyl-tRNA + 10-Formyltetrahydrofolate => N-Formylmethionyl-tRNA + H+ + Tetrahydrofolate | cytosol | 2.1.2.9 | - | -
rxn03005 | 2 H+ + Tetrahydrofolate + N-Formyl-GAR => 5-10-Methenyltetrahydrofolate + H2O + GAR | cytosol | 2.1.2.2 | - | -
S-Aminomethyldihydrolipoylprotein:(6S)-tetrahydrofolate aminomethyltransferase (ammonia-forming) | H2O + 5-10-Methenyltetrahydrofolate => H+ + 5-Formyltetrahydrofolate | cytosol | 2.1.2.10 | - | -
5-Formyltetrahydrofolate cyclo-ligase (ADP-forming) | 5-Formyltetrahydrofolate + ATP => ADP + Phosphate + 5-10-Methenyltetrahydrofolate | cytosol | 6.3.3.2 | - | -
5,6,7,8-Tetrahydrofolate:NAD+ oxidoreductase | NAD + Tetrahydrofolate <=> NADH + H+ + Dihydrofolate | cytosol | 1.5.1.3 | - | -
Dihydrofolate:NAD+ oxidoreductase | NAD + Dihydrofolate <=> Folate + NADH + H+ | cytosol | 1.5.1.3 | - | -
Dihydrofolate:NADP+ oxidoreductase | NADP + Dihydrofolate <=> NADPH + H+ + Folate | cytosol | 1.5.1.3 | - | -
5,6,7,8-tetrahydrofolate:NADP+ oxidoreductase | 2 NADPH + 2 H+ + Folate => 2 NADP + Tetrahydrofolate | cytosol | 1.5.1.3 | - | -
Formate:tetrahydrofolate ligase (ADP-forming) | ATP + Formate + Tetrahydrofolate => ADP + Phosphate + 10-Formyltetrahydrofolate | cytosol | 6.3.4.3 | - | -
5,6,7,8-Tetrahydrofolate:NAD+ oxidoreductase | 2 NAD + Tetrahydrofolate => 2 NADH + 2 H+ + Folate | cytosol | 1.5.1.3 | - | -
5,6,7,8-Tetrahydrofolate:NADP+ oxidoreductase | NADP + Tetrahydrofolate <=> NADPH + H+ + Dihydrofolate | cytosol | 1.5.1.3 | - | -

Subsystem: One carbon pool by folate